One subsystem of AGORA 1.03 Clostridium botulinum E1 str. 'BoNT E Beluga', a genome-scale metabolic model of Clostridium botulinum E1 str. 'BoNT E Beluga': 4 reactions and 3 genes.

1. Aminobutyraldehyde Dehydrogenase, EC 1.2.1.-, 1.2.1.19, 1.2.1.3
   4-Aminobutanal + H2O + NAD+ → 4-Aminobutanoate + 2 H+ + NADH  (cytosol)
   Genes: ((g.2143.peg.1996)) or ((g.2143.peg.85))

2. 4-Aminobutyraldehyde:nad[c]+ oxidoreductase
   4-Aminobutanal + H2O + NADP+ ⇌ 4-Aminobutanoate + 2 H+ + NADPH  (cytosol)
   Genes: g.2143.peg.1996

3. Aspartate 1-Decarboxylase, EC 4.1.1.11, 4.1.1.15
   L-aspartate(1-) + H+ → beta-alanine + CO2  (cytosol)
   Genes: 536233.3.peg.1829

4. Beta-Aminopropion Aldehyde:NAD+ Oxidoreductase
   beta-Aminopropion aldehyde + H2O + NAD+ → beta-alanine + 2 H+ + NADH  (cytosol)
   Genes: g.2143.peg.1996

Subsystem: beta-Alanine metabolism